A KEGG organism pathway
Organism: Sphingobium cloacae (Prokaryotes > Bacteria > Alphaproteobacteria > Sphingobium)
Projected from a reference pathway through KEGG orthologs, so not all of it need apply to this organism.
Only part of this genome's gene assignments is listed here. (part 2 of 2)

Reaction sequence 14 (genes listed for only part of it)
3. 4-Hydroxy-3-polyprenylbenzoate => 2-Polyprenylphenol. 2-Polyprenylphenol + CO2 <=> 4-Hydroxy-3-polyprenylbenzoate (R04985, EC 4.1.1.98). Catalysed by flavin prenyltransferase: SCLO_1031400.
4. 2-Polyprenylphenol => 2-Polyprenyl-6-hydroxyphenol. Reaction R08768.
5. 2-Polyprenyl-6-hydroxyphenol => 2-Polyprenyl-6-methoxyphenol. 2-Polyprenyl-6-hydroxyphenol + S-Adenosyl-L-methionine <=> 2-Polyprenyl-6-methoxyphenol + S-Adenosyl-L-homocysteine (R08769, EC 2.1.1.222). Catalysed by 2-polyprenyl-6-hydroxyphenyl methylase / 3-demethylubiquinone-9 3-methyltransferase: SCLO_1015040.
6. 2-Polyprenyl-6-methoxyphenol => 2-Methoxy-6-all-trans-polyprenyl-1,4-benzoquinol. Reaction R12658.
7. 2-Methoxy-6-all-trans-polyprenyl-1,4-benzoquinol => 5-Methoxy-2-methyl-3-(all-trans-polyprenyl)benzene-1,4-diol. S-Adenosyl-L-methionine + 2-Methoxy-6-all-trans-polyprenyl-1,4-benzoquinol <=> S-Adenosyl-L-homocysteine + 5-Methoxy-2-methyl-3-(all-trans-polyprenyl)benzene-1,4-diol (R09737, EC 2.1.1.201). Catalysed by demethylmenaquinone methyltransferase / 2-methoxy-6-polyprenyl-1,4-benzoquinol methylase: SCLO_1032920.
8. 5-Methoxy-2-methyl-3-(all-trans-polyprenyl)benzene-1,4-diol => 3-Demethylubiquinol. 5-Methoxy-2-methyl-3-(all-trans-polyprenyl)benzene-1,4-diol + Reduced acceptor + Oxygen <=> 3-Demethylubiquinol + Acceptor + H2O (R12067, EC 1.14.99.60). Catalysed by 3-demethoxyubiquinol 3-hydroxylase: SCLO_1019030.
9. 3-Demethylubiquinol => Ubiquinol. S-Adenosyl-L-methionine + 3-Demethylubiquinol <=> S-Adenosyl-L-homocysteine + Ubiquinol (R12657, EC 2.1.1.64). Catalysed by 2-polyprenyl-6-hydroxyphenyl methylase / 3-demethylubiquinone-9 3-methyltransferase: SCLO_1015040.

Reaction sequence 15 (genes listed for only part of it)
1. L-Glutamyl-tRNA(Glu) => (S)-4-Amino-5-oxopentanoate. Reaction R04109.
2. (S)-4-Amino-5-oxopentanoate => 5-Aminolevulinate. Reaction R02272.
3. 5-Aminolevulinate => Porphobilinogen. Reaction R00036 (SCLO_1013370), as in step 4 of reaction sequence 9.
4. Porphobilinogen => Hydroxymethylbilane. Reaction R00084 (SCLO_1021060), as in step 5 of reaction sequence 9.
5. Hydroxymethylbilane => Uroporphyrinogen III. Reaction R03165 (SCLO_1002220, SCLO_1021050), as in step 6 of reaction sequence 9.
6. Uroporphyrinogen III => Precorrin 2. 2 S-Adenosyl-L-methionine + Uroporphyrinogen III <=> 2 S-Adenosyl-L-homocysteine + Precorrin 2 (R03194, EC 2.1.1.107). Catalysed by uroporphyrin-III C-methyltransferase / precorrin-2 dehydrogenase / sirohydrochlorin ferrochelatase: SCLO_1018170; uroporphyrin-III C-methyltransferase: SCLO_1009960.
7. Precorrin 2 => Sirohydrochlorin. Precorrin 2 + NAD+ <=> Sirohydrochlorin + NADH + H+ (R03947, EC 1.3.1.76). Catalysed by uroporphyrin-III C-methyltransferase / precorrin-2 dehydrogenase / sirohydrochlorin ferrochelatase: SCLO_1018170.
8. Sirohydrochlorin => Siroheme. Siroheme + 2 H+ <=> Fe2+ + Sirohydrochlorin (R02864, EC 4.99.1.4). Catalysed by uroporphyrin-III C-methyltransferase / precorrin-2 dehydrogenase / sirohydrochlorin ferrochelatase: SCLO_1018170.

Reaction sequence 16 (genes listed for only part of it)
1. Sulfur-carrier protein => Adenylyl-[sulfur-carrier protein]. Reaction R07459.
2. Adenylyl-[sulfur-carrier protein] => Thiocarboxy-[sulfur-carrier protein]. Reaction R07461.
3. New starting compound: L-Tyrosine => Iminoglycine. Reaction R10246.
4. 1-Deoxy-D-xylulose 5-phosphate + Iminoglycine + Thiocarboxy-[sulfur-carrier protein] => 2-[(2R,5Z)-2-Carboxy-4-methylthiazol-5(2H)-ylidene]ethyl phosphate. 1-Deoxy-D-xylulose 5-phosphate + Iminoglycine + Thiocarboxy-[sulfur-carrier protein] <=> 2-[(2R,5Z)-2-Carboxy-4-methylthiazol-5(2H)-ylidene]ethyl phosphate + Sulfur-carrier protein + 2 H2O (R10247, EC 2.8.1.10). Catalysed by thiazole synthase: SCLO_1027990.
5. 2-[(2R,5Z)-2-Carboxy-4-methylthiazol-5(2H)-ylidene]ethyl phosphate => 2-(2-Carboxy-4-methylthiazol-5-yl)ethyl phosphate. Reaction R09977.
6. New starting compound: Aminoimidazole ribotide => 4-Amino-2-methyl-5-(phosphooxymethyl)pyrimidine. Aminoimidazole ribotide + S-Adenosyl-L-methionine <=> 4-Amino-2-methyl-5-(phosphooxymethyl)pyrimidine + 5'-Deoxyadenosine + L-Methionine + Formate + CO (R03472, EC 4.1.99.17). Catalysed by phosphomethylpyrimidine synthase: SCLO_1019480.
7. 4-Amino-2-methyl-5-(phosphooxymethyl)pyrimidine => 4-Amino-5-hydroxymethyl-2-methylpyrimidine diphosphate. ATP + 4-Amino-2-methyl-5-(phosphooxymethyl)pyrimidine <=> ADP + 4-Amino-5-hydroxymethyl-2-methylpyrimidine diphosphate (R04509, EC 2.7.4.7). Catalysed by hydroxymethylpyrimidine/phosphomethylpyrimidine kinase: SCLO_1028870.
8. 4-Amino-5-hydroxymethyl-2-methylpyrimidine diphosphate + 2-(2-Carboxy-4-methylthiazol-5-yl)ethyl phosphate => Thiamin monophosphate. 4-Amino-5-hydroxymethyl-2-methylpyrimidine diphosphate + 2-(2-Carboxy-4-methylthiazol-5-yl)ethyl phosphate <=> Thiamin monophosphate + Diphosphate + CO2 (R10712, EC 2.5.1.3). Catalysed by thiamine-phosphate pyrophosphorylase: SCLO_1011690, SCLO_1022430.
9. Thiamin monophosphate => Thiamin diphosphate. ATP + Thiamin monophosphate <=> ADP + Thiamin diphosphate (R00617, EC 2.7.4.16). Catalysed by thiamine-monophosphate kinase: SCLO_1020770.

Reaction sequence 17 (genes listed for only part of it)
1. D-Erythrose 4-phosphate <=> 4-Phospho-D-erythronate. Reaction R01825.
2. 4-Phospho-D-erythronate <=> 2-Oxo-3-hydroxy-4-phosphobutanoate. Reaction R04210.
3. 2-Oxo-3-hydroxy-4-phosphobutanoate <=> O-Phospho-4-hydroxy-L-threonine. O-Phospho-4-hydroxy-L-threonine + 2-Oxoglutarate <=> 2-Oxo-3-hydroxy-4-phosphobutanoate + L-Glutamate (R05085, EC 2.6.1.52). Catalysed by phosphoserine aminotransferase: SCLO_1023790.
4. O-Phospho-4-hydroxy-L-threonine => 2-Amino-3-oxo-4-phosphonooxybutyrate. O-Phospho-4-hydroxy-L-threonine + NAD+ <=> 2-Amino-3-oxo-4-phosphonooxybutyrate + NADH + H+ (R05681, EC 1.1.1.262). Catalysed by 4-hydroxythreonine-4-phosphate dehydrogenase: SCLO_1018100.
5. 2-Amino-3-oxo-4-phosphonooxybutyrate => 3-Amino-2-oxopropyl phosphate. 2-Amino-3-oxo-4-phosphonooxybutyrate <=> 3-Amino-2-oxopropyl phosphate + CO2 (R07406, EC 1.1.1.262). Catalysed by 4-hydroxythreonine-4-phosphate dehydrogenase: SCLO_1018100.
6. 3-Amino-2-oxopropyl phosphate => Pyridoxine phosphate. 3-Amino-2-oxopropyl phosphate + 1-Deoxy-D-xylulose 5-phosphate <=> Pyridoxine phosphate + Orthophosphate + 2 H2O (R05838, EC 2.6.99.2). Catalysed by pyridoxine 5-phosphate synthase: SCLO_1020390.
7. Pyridoxine phosphate => Pyridoxal phosphate. Pyridoxine phosphate + Oxygen <=> Hydrogen peroxide + Pyridoxal phosphate (R00278, EC 1.4.3.5). Catalysed by pyridoxamine 5'-phosphate oxidase: SCLO_1029970.

Reaction sequence 18 (genes listed for only part of it)
1. 5-Amino-6-(1-D-ribitylamino)uracil => 5-Amino-5-(4-hydroxybenzyl)-6-(D-ribitylimino)-5,6-dihydrouracil. Reaction R12161.
2. 5-Amino-5-(4-hydroxybenzyl)-6-(D-ribitylimino)-5,6-dihydrouracil => 7,8-Didemethyl-8-hydroxy-5-deazariboflavin. Reaction R12162.
3. New starting compound: (2S)-2-Phospholactate => (2S)-Lactyl-2-diphospho-5'-guanosine. (2S)-2-Phospholactate + GTP <=> (2S)-Lactyl-2-diphospho-5'-guanosine + Diphosphate (R09397, EC 2.7.7.68). Catalysed by 2-phospho-L-lactate/phosphoenolpyruvate guanylyltransferase: SCLO_1006410.
4. (2S)-Lactyl-2-diphospho-5'-guanosine + 7,8-Didemethyl-8-hydroxy-5-deazariboflavin => Coenzyme F420-0. 7,8-Didemethyl-8-hydroxy-5-deazariboflavin + (2S)-Lactyl-2-diphospho-5'-guanosine <=> Coenzyme F420-0 + GMP (R09398, EC 2.7.8.28). Catalysed by LPPG:FO 2-phospho-L-lactate transferase: SCLO_1006400.
5. Coenzyme F420-0 => Coenzyme F420-1. Coenzyme F420-0 + GTP + L-Glutamate <=> Coenzyme F420-1 + GDP + Orthophosphate (R09399, EC 6.3.2.31). Catalysed by coenzyme F420-0:L-glutamate ligase / coenzyme F420-1:gamma-L-glutamate ligase: SCLO_1006390.
6. Coenzyme F420-1 => Coenzyme F420. Coenzyme F420-1 + GTP + L-Glutamate <=> Coenzyme F420 + GDP + Orthophosphate (R09400, EC 6.3.2.34). Catalysed by coenzyme F420-0:L-glutamate ligase / coenzyme F420-1:gamma-L-glutamate ligase: SCLO_1006390.

Reaction sequence 19 (genes listed for only part of it)
1. Tetrahydrofolate => 5,10-Methylenetetrahydrofolate. 5,10-Methylenetetrahydrofolate + Glycine + H2O <=> Tetrahydrofolate + L-Serine (R00945, EC 2.1.2.1). Catalysed by glycine hydroxymethyltransferase: SCLO_1005980.
2. 5,10-Methylenetetrahydrofolate <=> 5,10-Methenyltetrahydrofolate. 5,10-Methylenetetrahydrofolate + NADP+ <=> 5,10-Methenyltetrahydrofolate + NADPH (R01220, EC 1.5.1.5). Catalysed by methylenetetrahydrofolate dehydrogenase (NADP+) / methenyltetrahydrofolate cyclohydrolase: SCLO_1018310.
3. 5,10-Methenyltetrahydrofolate <=> 10-Formyltetrahydrofolate. 5,10-Methenyltetrahydrofolate + H2O <=> 10-Formyltetrahydrofolate + H+ (R01655, EC 3.5.4.9). Catalysed by methylenetetrahydrofolate dehydrogenase (NADP+) / methenyltetrahydrofolate cyclohydrolase: SCLO_1018310.
4. 10-Formyltetrahydrofolate => Tetrahydrofolate. Reaction R00943.

Reaction sequence 20 (genes listed for only part of it)
1. L-Valine <=> 3-Methyl-2-oxobutanoic acid. L-Valine + 2-Oxoglutarate <=> 3-Methyl-2-oxobutanoic acid + L-Glutamate (R01214, EC 2.6.1.42). Catalysed by branched-chain amino acid aminotransferase: SCLO_1019640.
2. 3-Methyl-2-oxobutanoic acid => 2-Dehydropantoate. 5,10-Methylenetetrahydrofolate + 3-Methyl-2-oxobutanoic acid + H2O <=> Tetrahydrofolate + 2-Dehydropantoate (R01226, EC 2.1.2.11). Catalysed by 3-methyl-2-oxobutanoate hydroxymethyltransferase: SCLO_1017730.
3. 2-Dehydropantoate => (R)-Pantoate. Reaction R02472.
4. New starting compound: L-Aspartate => beta-Alanine. Reaction R00489.
5. (R)-Pantoate + beta-Alanine => Pantothenate. ATP + (R)-Pantoate + beta-Alanine <=> AMP + Diphosphate + Pantothenate (R02473, EC 6.3.2.1). Catalysed by pantoate--beta-alanine ligase: SCLO_1022100.

Further reactions
  Hydrogenobyrinate a,c diamide => Cob(II)yrinate a,c diamide. Hydrogenobyrinate a,c diamide + Cobalt ion + ATP + H2O <=> Cob(II)yrinate a,c diamide + Orthophosphate + ADP + H+ (R05227, EC 6.6.1.2). Catalysed by cobaltochelatase CobN: SCLO_1025340, SCLO_1028760; cobaltochelatase CobS: SCLO_1032400; cobaltochelatase CobT: SCLO_1032370.
  Demethylmenaquinol => Menaquinol. Demethylmenaquinol + S-Adenosyl-L-methionine <=> Menaquinol + S-Adenosyl-L-homocysteine (R09736, EC 2.1.1.163). Catalysed by demethylmenaquinone methyltransferase / 2-methoxy-6-polyprenyl-1,4-benzoquinol methylase: SCLO_1032920.
  Coproporphyrin III => Fe-coproporphyrin III. Fe-coproporphyrin III + 2 H+ <=> Coproporphyrin III + Fe2+ (R11329, EC 4.99.1.9). Catalysed by protoporphyrin/coproporphyrin ferrochelatase: SCLO_1031430.
  D-Fructose 6-phosphate => D-Mannose 6-phosphate. D-Mannose 6-phosphate <=> D-Fructose 6-phosphate (R00772, EC 5.3.1.8). Catalysed by mannose-6-phosphate isomerase: SCLO_1028080, SCLO_2002020.
  Glycine => 5-Aminolevulinate. Succinyl-CoA + Glycine <=> 5-Aminolevulinate + CoA + CO2 (R00830, EC 2.3.1.37). Catalysed by 5-aminolevulinate synthase: SCLO_1009350.
  6-(Hydroxymethyl)-7,8-dihydropterin => Dihydropteroate. 6-(Hydroxymethyl)-7,8-dihydropterin + 4-Aminobenzoate <=> Dihydropteroate + H2O (R03066, EC 2.5.1.15). Catalysed by dihydropteroate synthase: SCLO_1028970.
  6-Hydroxymethyl-7,8-dihydropterin diphosphate => Dihydropteroate. 6-Hydroxymethyl-7,8-dihydropterin diphosphate + 4-Aminobenzoate <=> Diphosphate + Dihydropteroate (R03067, EC 2.5.1.15). Catalysed by dihydropteroate synthase: SCLO_1028970.
  Dihydropteroate => Dihydrofolate. ATP + Dihydropteroate + L-Glutamate <=> ADP + Orthophosphate + Dihydrofolate (R02237, EC 6.3.2.12, 6.3.2.17). Catalysed by dihydrofolate synthase / folylpolyglutamate synthase: SCLO_1007480.
  Dihydrofolate <=> Tetrahydrofolate. Tetrahydrofolate + NAD+ <=> Dihydrofolate + NADH + H+ (R00936, EC 1.5.1.3). Catalysed by dihydrofolate reductase: SCLO_1008650.
  Dihydrofolate <=> Tetrahydrofolate. Tetrahydrofolate + NADP+ <=> Dihydrofolate + NADPH + H+ (R00939, EC 1.5.1.3). Catalysed by dihydrofolate reductase: SCLO_1008650.
  D-Glucose 1-phosphate => UDP-glucose. UTP + D-Glucose 1-phosphate <=> Diphosphate + UDP-glucose (R00289, EC 2.7.7.9). Catalysed by UTP--glucose-1-phosphate uridylyltransferase: SCLO_1021220.
  UDP-glucose => UDP-glucuronate. UDP-glucose + H2O + 2 NAD+ <=> UDP-glucuronate + 2 NADH + 2 H+ (R00286, EC 1.1.1.22). Catalysed by UDPglucose 6-dehydrogenase: SCLO_1005190, SCLO_1026940.
  L-Gulonate => L-Gulono-1,4-lactone. L-Gulono-1,4-lactone + H2O <=> L-Gulonate (R02933, EC 3.1.1.17). Catalysed by gluconolactonase: SCLO_1000150, SCLO_1006260.
  3-Aminopropanal => beta-Alanine. 3-Aminopropanal + NAD+ + H2O <=> beta-Alanine + NADH + H+ (R00904, EC 1.2.1.3). Catalysed by aldehyde dehydrogenase (NAD+): SCLO_1005420, SCLO_1006760, SCLO_1015380, hqdC (SCLO_6000310).
  8-Amino-7-(carboxyamino)nonanoate => Dethiobiotin. 8-Amino-7-(carboxyamino)nonanoate + ATP <=> Dethiobiotin + ADP + Orthophosphate (R12934, EC 6.3.3.3). Catalysed by dethiobiotin synthetase: SCLO_1020740.
  7,8-Dihydroneopterin 3'-triphosphate => 7,8-Dihydroneopterin. 7,8-Dihydroneopterin 3'-triphosphate + 3 H2O <=> 7,8-Dihydroneopterin + 3 Orthophosphate (R04620, EC 3.1.3.1). Catalysed by alkaline phosphatase D: SCLO_1025400.
  Chorismate => 4-Amino-4-deoxychorismate. Chorismate + L-Glutamine <=> 4-Amino-4-deoxychorismate + L-Glutamate (R01716, EC 2.6.1.85). Catalysed by para-aminobenzoate synthetase component I: SCLO_1032820.
  4-Amino-4-deoxychorismate => 4-Aminobenzoate. 4-Amino-4-deoxychorismate <=> 4-Aminobenzoate + Pyruvate (R05553, EC 4.1.3.38). Catalysed by 4-amino-4-deoxychorismate lyase: SCLO_1032830.
  Phylloquinone => Phylloquinol. Phylloquinone + NADH + H+ <=> Phylloquinol + NAD+ (R03816, EC 1.6.5.2). Catalysed by NAD(P)H dehydrogenase (quinone): SCLO_1001940; NAD(P)H dehydrogenase (quinone): SCLO_1010100, SCLO_6000410; NAD(P)H dehydrogenase (quinone): SCLO_1002790, SCLO_1015420.
  Heme => Heme O. Heme + H2O + trans,trans-Farnesyl diphosphate <=> Heme O + Diphosphate (R07411, EC 2.5.1.141). Catalysed by heme o synthase: SCLO_1020350.
  Heme O => Heme A. Heme O + H2O + 2 Acceptor <=> Heme A + 2 Reduced acceptor (R07412, EC 1.17.99.9). Catalysed by heme a synthase: SCLO_1028740.
  GTP => 7,8-Dihydroneopterin 3'-triphosphate. GTP + H2O <=> 7,8-Dihydroneopterin 3'-triphosphate + Formate (R00424, EC 3.5.4.16). Catalysed by GTP cyclohydrolase IA: SCLO_1012550.
  4-Methyl-5-(2-phosphooxyethyl)thiazole + 4-Amino-5-hydroxymethyl-2-methylpyrimidine diphosphate => Thiamin monophosphate. 4-Amino-5-hydroxymethyl-2-methylpyrimidine diphosphate + 4-Methyl-5-(2-phosphooxyethyl)thiazole <=> Diphosphate + Thiamin monophosphate (R03223, EC 2.5.1.3). Catalysed by thiamine-phosphate pyrophosphorylase: SCLO_1011690, SCLO_1022430.
  Menaquinone => Menaquinol. Menaquinone + H+ + NADH <=> Menaquinol + NAD+ (R02964, EC 1.6.5.2). Catalysed by NAD(P)H dehydrogenase (quinone): SCLO_1001940; NAD(P)H dehydrogenase (quinone): SCLO_1010100, SCLO_6000410; NAD(P)H dehydrogenase (quinone): SCLO_1002790, SCLO_1015420.
  NAD+ => NADP+. ATP + NAD+ <=> ADP + NADP+ (R00104, EC 2.7.1.23). Catalysed by NAD+ kinase: SCLO_1011860.
  Dihydrofolate <=> Folate. Dihydrofolate + NAD+ <=> Folate + NADH + H+ (R02235, EC 1.5.1.3). Catalysed by dihydrofolate reductase: SCLO_1008650.
  Folate => Tetrahydrofolate. Tetrahydrofolate + 2 NAD+ <=> Folate + 2 NADH + 2 H+ (R00937, EC 1.5.1.3). Catalysed by dihydrofolate reductase: SCLO_1008650.
  Tetrahydrofolate <=> THF-L-glutamate. ATP + Tetrahydrofolate + L-Glutamate <=> ADP + Orthophosphate + THF-L-glutamate (R00942, EC 6.3.2.17). Catalysed by dihydrofolate synthase / folylpolyglutamate synthase: SCLO_1007480.
  Folate => Tetrahydrofolate. Tetrahydrofolate + 2 NADP+ <=> Folate + 2 NADPH + 2 H+ (R00940, EC 1.5.1.3). Catalysed by dihydrofolate reductase: SCLO_1008650.
  Dihydrofolate <=> Folate. Dihydrofolate + NADP+ <=> Folate + NADPH + H+ (R02236, EC 1.5.1.3). Catalysed by dihydrofolate reductase: SCLO_1008650.
  UDP-glucuronate <=> UDP-D-galacturonate (R01385, EC 5.1.3.6). Catalysed by UDP-glucuronate 4-epimerase: SCLO_1016520.
  Thiamine => 5-(2-Hydroxyethyl)-4-methylthiazole + 4-Amino-5-hydroxymethyl-2-methylpyrimidine. Thiamine + H2O <=> 4-Amino-5-hydroxymethyl-2-methylpyrimidine + 5-(2-Hydroxyethyl)-4-methylthiazole + H+ (R02133, EC 3.5.99.2). Catalysed by thiaminase (transcriptional activator TenA): SCLO_1024950, SCLO_1024960.
  4-Amino-5-hydroxymethyl-2-methylpyrimidine => 4-Amino-2-methyl-5-(phosphooxymethyl)pyrimidine. ATP + 4-Amino-5-hydroxymethyl-2-methylpyrimidine <=> ADP + 4-Amino-2-methyl-5-(phosphooxymethyl)pyrimidine (R03471, EC 2.7.1.49). Catalysed by hydroxymethylpyrimidine/phosphomethylpyrimidine kinase: SCLO_1028870.
  Enzyme N6-(dihydrolipoyl)lysine <=> Enzyme N6-(lipoyl)lysine. Enzyme N6-(dihydrolipoyl)lysine + NAD+ <=> Enzyme N6-(lipoyl)lysine + NADH + H+ (R07618, EC 1.8.1.4). Catalysed by dihydrolipoyl dehydrogenase: SCLO_1007850, SCLO_1014460.
  L-Methionine => S-Adenosyl-L-methionine. Orthophosphate + Diphosphate + S-Adenosyl-L-methionine <=> ATP + L-Methionine + H2O (R00177, EC 2.5.1.6). Catalysed by S-adenosylmethionine synthetase: SCLO_1031730.
  Cob(I)alamin => Cobamide coenzyme. ATP + Cob(I)alamin <=> Triphosphate + Cobamide coenzyme (R01492, EC 2.5.1.17). Catalysed by cob(I)alamin adenosyltransferase: SCLO_1032650; cob(I)alamin adenosyltransferase: SCLO_1025330.
  3-(4-Hydroxyphenyl)pyruvate => Homogentisate. 3-(4-Hydroxyphenyl)pyruvate + Oxygen <=> Homogentisate + CO2 (R02521, EC 1.13.11.27). Catalysed by 4-hydroxyphenylpyruvate dioxygenase: SCLO_1019860.
  L-Cysteine => [Enzyme]-S-sulfanylcysteine. [Enzyme]-cysteine + L-Cysteine <=> [Enzyme]-S-sulfanylcysteine + L-Alanine (R07460, EC 2.8.1.7). Catalysed by cysteine desulfurase: SCLO_1006010, SCLO_1006020.
  7,8-Dihydrobiopterin => Tetrahydrobiopterin. Tetrahydrobiopterin + NADP+ <=> 7,8-Dihydrobiopterin + NADPH + H+ (R11765, EC 1.5.1.3). Catalysed by dihydrofolate reductase: SCLO_1008650.
  THF-polyglutamate <=> THF-polyglutamate. ATP + THF-polyglutamate(n) + L-Glutamate <=> ADP + Orthophosphate + THF-polyglutamate(n+1) (R04241, EC 6.3.2.17). Catalysed by dihydrofolate synthase / folylpolyglutamate synthase: SCLO_1007480.

Other genes on the map
  SCLO_1005810: 2-amino-4-hydroxy-6-hydroxymethyldihydropteridine pyrophosphokinase [K00950; EC 2.7.6.3]

The pathway described above: Biosynthesis of cofactors - Sphingobium cloacae
KEGG pathway sclo01240

Modules complete in this genome
  Adenine ribonucleotide biosynthesis, IMP => ADP,ATP (M00049)
  Pyrimidine ribonucleotide biosynthesis, UMP => UDP/UTP,CDP/CTP (M00052)
  NAD biosynthesis, aspartate => quinolinate => NAD (M00115)
  Glutathione biosynthesis, glutamate => glutathione (M00118)
  Coenzyme A biosynthesis, pantothenate => CoA (M00120)
  Biotin biosynthesis, pimeloyl-ACP/CoA => biotin (M00123)
  Lipoic acid biosynthesis, plants and bacteria, octanoyl-ACP => dihydrolipoyl-E2/H (M00881)
  Molybdenum cofactor biosynthesis, GTP => molybdenum cofactor (M00880)
